4-oxopentanoate degradation in Stanieria cyanosphaera
Subsystem of Stanieria-Cyanosphaera (paromita98/RECONSTRUCTION-OF-GENOME-SCALE-METABOLIC-MODEL), a genome-scale metabolic model of Stanieria cyanosphaera. It holds 20 reactions.

reaction | equation | compartment | EC | gene rule | PMID
Succinyl-CoA:acetyl-CoA C-acyltransferase | CoA + 3-Oxoadipyl-CoA => Acetyl-CoA + Succinyl-CoA | cytosol | 2.3.1.9, 2.3.1.16 | - | -
acetyl-CoA:propanoyl-CoA 2-C-acetyltransferase | Acetyl-CoA + Propionyl-CoA <=> CoA + 2-Methylacetoacetyl-CoA | cytosol | 2.3.1.9, 2.3.1.16 | - | -
butanoyl-CoA:acetyl-CoA C-butanoyltransferase | Acetyl-CoA + Butyryl-CoA <=> CoA + 3-Oxohexanoyl-CoA | cytosol | 2.3.1.9, 2.3.1.16 | - | -
Octanoyl-CoA:acetyl-CoA C-acyltransferase | Acetyl-CoA + Octanoyl-CoA <=> CoA + 3-Oxodecanoyl-CoA | cytosol | 2.3.1.9, 2.3.1.16 | - | -
myristoyl-CoA:acetylCoA C-myristoyltransferase | Acetyl-CoA + Myristoyl-CoA <=> CoA + 3-Oxopalmitoyl-CoA | cytosol | 2.3.1.9, 2.3.1.16 | - | -
Decanoyl-CoA:acetyl-CoA C-acyltransferase | Acetyl-CoA + Decanoyl-CoA <=> CoA + 3-Oxododecanoyl-CoA | cytosol | 2.3.1.9, 2.3.1.16 | - | -
Hexanoyl-CoA:acetyl-CoA C-acyltransferase | Acetyl-CoA + Hexanoyl-CoA <=> CoA + 3-Oxooctanoyl-CoA | cytosol | 2.3.1.9, 2.3.1.16 | - | -
rxn03796 | CoA + Benzoyl acetyl-CoA <=> H+ + Acetyl-CoA + Benzoyl-CoA | cytosol | 2.3.1.9, 2.3.1.16 | - | -
Acyl-CoA:acetyl-CoA C-acyltransferase | Acetyl-CoA + Acyl-CoA <=> CoA + 3-Oxoacyl-CoA | cytosol | 2.3.1.9, 2.3.1.16 | - | -
Lauroyl-CoA:acetyl-CoA C-acyltransferase | Acetyl-CoA + Lauroyl-CoA <=> CoA + 3-Oxotetradecanoyl-CoA | cytosol | 2.3.1.9, 2.3.1.16 | - | -
rxn07681 | Acetyl-CoA + OPC6-CoA <=> CoA + 3-Oxo-OPC8-CoA | cytosol | 2.3.1.9, 2.3.1.16 | - | -
rxn07685 | Acetyl-CoA + OPC4-CoA <=> CoA + 3-Oxo-OPC6-CoA | cytosol | 2.3.1.9, 2.3.1.16 | - | -
rxn07689 | Acetyl-CoA + (+)-7-Isojasmonic acid CoA <=> CoA + 3-Oxo-OPC4-CoA | cytosol | 2.3.1.9, 2.3.1.16 | - | -
rxn07727 | Acetyl-CoA + (4Z,7Z,10Z,13Z,16Z,19Z)-Docosahexaenoyl-CoA <=> CoA + (6Z,9Z,12Z,15Z,18Z,21Z)-3-Oxotetracosahexa-6,9,12,15,18,21-enoyl-CoA | cytosol | 2.3.1.9, 2.3.1.16 | - | -
rxn07743 | Acetyl-CoA + (4Z,7Z,10Z,13Z,16Z)-Docosapentaenoyl-CoA <=> CoA + (6Z,9Z,12Z,15Z,18Z)-3-Oxotetracosapenta-6,9,12,15,18-enoyl-CoA | cytosol | 2.3.1.9, 2.3.1.16 | - | -
7-methyl-3-oxo-6-octenoyl-CoA:acetyl-CoA C-acyltransferase | CoA + 7-Methyl-3-oxo-6-octenoyl-CoA <=> Acetyl-CoA + 5-Methylhex-4-enoyl-CoA | cytosol | 2.3.1.9, 2.3.1.16 | - | -
3-methylcrotonyl-CoA:acetyl-CoA C-acyltransferase | CoA + 5-Methyl-3-oxo-4-hexenoyl-CoA <=> H+ + Acetyl-CoA + Dimethylacryloyl-CoA | cytosol | 2.3.1.9, 2.3.1.16 | - | -
Butanoate:CoA ligase (AMP-forming) | ATP + CoA + Butyrate => PPi + H+ + AMP + Butyryl-CoA | cytosol | 6.2.1.3 | - | -
acetyl-CoA C-acyltransferase, putative / 3-ketoacyl-CoA thiolase, putative | CoA + 3alpha,7alpha-Dihydroxy-5beta-24-oxocholestanoyl-CoA => Propionyl-CoA + Chenodeoxyglycocholoyl-CoA | cytosol | 2.3.1.9, 2.3.1.16 | - | -
3-ketoacyl-CoA thiolase | CoA + 3-Oxostearoyl-CoA => H+ + Acetyl-CoA + Palmitoyl-CoA | cytosol | 2.3.1.9, 2.3.1.16 | - | -